PlantCoreMetabolism v2.0.0 (cropsinsilico/tissue-specific-FBA-models): Rubiscoshunt
Organism: an organism or community that the file does not name
14 reactions.

1. RIBULP3EPIM-RXN:ribulose phosphate 3-epimerase, EC 5.1.3.1
   RIBULOSE-5P ⇌ XYLULOSE-5-PHOSPHATE  (cytoplasm)

2. 3PGAREARR-RXN:Phosphoglycerate mutase, EC 5.4.2.1
   3-Phosphoglycerate ⇌ 2-PG  (cytoplasm)

3. 2PGADEHYDRAT-RXN:Phosphopyruvate hydratase, EC 4.2.1.11
   2-PG ⇌ H2O + PHOSPHO-ENOL-PYRUVATE  (cytoplasm)

4. PEPDEPHOS-RXN:Pyruvate kinase, EC 2.7.1.40
   0.85 H+ + 0.5 ADP + 0.5 aADP + PHOSPHO-ENOL-PYRUVATE → 0.35 aATP + Pyruvate + 0.65 ATP  (cytoplasm)

5. RIBULOSE-BISPHOSPHATE-CARBOXYLASE-RXN:Ribulose-bisphosphate carboxylase, EC 4.1.1.39
   H2O + CARBON-DIOXIDE + D-RIBULOSE-15-P2 → 2 3-Phosphoglycerate + 2 H+  (plastid)

6. 3PGAREARR-RXN:Phosphoglycerate mutase, EC 5.4.2.1
   3-Phosphoglycerate ⇌ 2-PG  (plastid)

7. 2PGADEHYDRAT-RXN:Phosphopyruvate hydratase, EC 4.2.1.11
   2-PG ⇌ H2O + PHOSPHO-ENOL-PYRUVATE  (plastid)

8. PEPDEPHOS-RXN:Pyruvate kinase, EC 2.7.1.40
   0.9 H+ + PHOSPHO-ENOL-PYRUVATE + 0.2 aADP + 0.8 ADP → 0.1 aATP + Pyruvate + 0.9 ATP  (plastid)

9. PHOSPHORIBULOKINASE-RXN:Phosphoribulokinase, EC 2.7.1.19
   RIBULOSE-5P + 0.1 aATP + 0.9 ATP → 0.9 H+ + D-RIBULOSE-15-P2 + 0.8 ADP + 0.2 aADP  (plastid)

10. 1TRANSKETO-RXN:Transketolase, EC 2.2.1.1
   Glyceraldehyde3-phosphate + D-SEDOHEPTULOSE-7-P ⇌ RIBOSE_5P + XYLULOSE-5-PHOSPHATE  (plastid)

11. RIB5PISOM-RXN:Ribose 5-phosphate epimerase, EC 5.3.1.6
   RIBOSE_5P ⇌ RIBULOSE-5P  (plastid)

12. RIBULP3EPIM-RXN:ribulose phosphate 3-epimerase, EC 5.1.3.1
   RIBULOSE-5P ⇌ XYLULOSE-5-PHOSPHATE  (plastid)

13. 2TRANSKETO-RXN:Transketolase, EC 2.2.1.1
   ERYTHROSE-4P + XYLULOSE-5-PHOSPHATE ⇌ FRUCTOSE-6P + Glyceraldehyde3-phosphate  (plastid)

14. TRANSALDOL-RXN:Transaldolase, EC 2.2.1.2
   Glyceraldehyde3-phosphate + D-SEDOHEPTULOSE-7-P ⇌ ERYTHROSE-4P + FRUCTOSE-6P  (plastid)